Glycerolipid metabolism in Clostridium botulinum (strain Loch Maree / Type A3)
Subsystem of Path2Models BMID000000141843, a genome-scale metabolic model of Clostridium botulinum (strain Loch Maree / Type A3). It holds 14 reactions and 19 genes.
The model assigns no subsystems; reactions are grouped by the KEGG pathway of their KEGG reaction, so a group may be only a fragment of its pathway. Arrows are two-way because the pipeline did not curate directions.

1. triacylglycerol acylhydrolase, EC 3.1.1.3, 3.1.1.34, 3.1.1.79
   H2O + a triacylglycerol <=> H(+) + 1,2-diacyl-sn-glycerol + fatty acid anion  (intracellular)
   Genes: CLK_0280

2. UDPglucose:1,2-diacylglycerol 3-D-glucosyltransferase, EC 2.4.1.157
   H(+) + UDP + 3-D-Glucosyl-1,2-diacylglycerol <=> UDP-D-glucose(2-) + 1,2-diacyl-sn-glycerol  (intracellular)
   Genes: CLK_3302

3. 1,2-diacyl-sn-glycerol acylhydrolase, EC 3.1.1.-, 3.1.1.3, 3.1.1.79
   H2O + 1,2-diacyl-sn-glycerol <=> H(+) + a monoacylglycerol + fatty acid anion  (intracellular)
   Genes: CLK_0280

4. ATP:1,2-diacylglycerol 3-phosphotransferase, EC 2.7.1.107
   H(+) + a 1,2-diacylglycerol-3-phosphate + ADP <=> ATP + 1,2-diacyl-sn-glycerol  (intracellular)
   Genes: CLK_2332 or MetaCyc_GH05_2983_MONOMER

5. 1,2-diacyl-sn-glycerol 3-phosphate phosphohydrolase, EC 3.1.3.4, 3.1.3.81
   1,2-diacyl-sn-glycerol + phosphate <=> a 1,2-diacylglycerol-3-phosphate + H2O  (intracellular)
   Genes: CLK_2332

6. acyl-CoA:1-acyl-sn-glycerol-3-phosphate 2-O-acyltransferase, EC 2.3.1.51
   a 1,2-diacylglycerol-3-phosphate + CoA <=> 1-acyl-sn-glycerol 3-phosphate + acyl-CoA  (intracellular)
   Genes: CLK_3387 or CLK_3618 or MetaCyc_GH05_240_MONOMER or MetaCyc_GH05_466_MONOMER

7. acyl-CoA:sn-glycerol-3-phosphate 1-O-acyltransferase, EC 2.3.1.15
   CoA + 1-acyl-sn-glycerol 3-phosphate <=> acyl-CoA + sn-glycerol 3-phosphate(2-)  (intracellular)
   Genes: CLK_1833 or MetaCyc_GH05_2487_MONOMER

8. acyl-CoA:1,2-diacyl-sn-glycerol O-acyltransferase, EC 2.3.1.20
   CoA + a triacylglycerol <=> acyl-CoA + 1,2-diacyl-sn-glycerol  (intracellular)
   Genes: CLK_0280

9. ATP:glycerol 3-phosphotransferase, EC 2.7.1.30
   H(+) + sn-glycerol 3-phosphate(2-) + ADP <=> ATP + alditol  (intracellular)
   Genes: CLK_2169 or MetaCyc_GH05_2820_MONOMER

10. glycerol:NAD+ 2-oxidoreductase, EC 1.1.1.1, 1.1.1.14, 1.1.1.287, 1.1.1.6, 1.1.99.22
   H(+) + NADH(2-) + glycerone <=> NAD(+) + alditol  (intracellular)
   Genes: CLK_0424 or CLK_1452 or MetaCyc_GH05_1086_MONOMER or MetaCyc_GH05_2108_MONOMER

11. glycerol:NADP+ 2-oxidoreductase (glycerone-forming), EC 1.1.1.-, 1.1.1.156
   H(+) + glycerone + NADPH <=> NADP(+) + alditol  (intracellular)
   Genes: CLK_0424 or CLK_1452

12. sn-glycerol-3-phosphate phosphohydrolase, EC 3.1.3.21
   H2O + sn-glycerol 3-phosphate(2-) <=> alditol + phosphate  (intracellular)
   Genes: CLK_2169

13. D-Glyceraldehyde:NAD+ oxidoreductase, EC 1.2.1.3
   H2O + D-glyceraldehyde + NAD(+) <=> 2 H(+) + NADH(2-) + D-glycerate  (intracellular)
   Genes: CLK_0542

14. ATP:glycerone phosphotransferase, EC 2.7.1.29
   H(+) + ADP + glycerone phosphate <=> ATP + glycerone  (intracellular)
   Genes: CLK_0423 or MetaCyc_GH05_1085_MONOMER